A KEGG organism pathway
Organism: Brucella suis bv. 3 (Prokaryotes > Bacteria > Alphaproteobacteria > Brucella)
Derived from the reference map by orthology, which does not show that the pathway is active here.

[Reactions]
UDP-glucose => UDP-glucuronate. UDP-glucose + H2O + 2 NAD+ <=> UDP-glucuronate + 2 NADH + 2 H+ (R00286, EC 1.1.1.22). Catalysed by UDPglucose 6-dehydrogenase: DK67_2541.
D-Glucuronolactone <=> D-Glucarate. D-Glucuronolactone + NAD+ + 2 H2O <=> D-Glucarate + NADH + H+ (R02957, EC 1.2.1.3). Catalysed by aldehyde dehydrogenase (NAD+): aldA (DK67_2642), DK67_2965.
2,5-Dioxopentanoate <=> 2-Oxoglutarate. 2,5-Dioxopentanoate + NADP+ + H2O <=> 2-Oxoglutarate + NADPH + H+ (R00264, EC 1.2.1.3). Catalysed by aldehyde dehydrogenase (NAD+): aldA, DK67_2965.

Name of this pathway: Ascorbate and aldarate metabolism - Brucella suis bv. 3
KEGG pathway bsz00053
Class: Metabolism > Carbohydrate metabolism
